One subsystem of P_merdae (behzadk/ParaGEM), a genome-scale metabolic model of an organism or community that the file does not name: 56 reactions and 3 genes.
The model file names no subsystems; reactions are grouped by the subsystem or pathway that their identifiers have in BiGG, VMH, KEGG or MetaCyc, so a group may be only a fragment of its pathway.

1. 4-aminobutyrate transport via diffusion (extracellular to periplasm)
   4-Aminobutanoate [extracellular space] <=> 4-Aminobutanoate [periplasm]

2. Acetate transport via diffusion (extracellular to periplasm)
   Acetate [extracellular space] <=> Acetate [periplasm]
   Genes: EDN88131_1

3. Adenine transport via diffusion (extracellular to periplasm)
   Adenine [extracellular space] <=> Adenine [periplasm]

4. D-alanyl-D-alanine (DalaDala) transport via diffusion (extracellular to periplasm)
   D-Alanyl-D-alanine [extracellular space] <=> D-Alanyl-D-alanine [periplasm]

5. Butyrate transport via diffusion (extracellular to periplasm)
   Butyrate (n-C4:0) [extracellular space] <=> Butyrate (n-C4:0) [periplasm]
   Genes: EDN88131_1

6. Calcium (Ca+2) transport via diffusion (extracellular to periplasm), EC 3.6.3.8
   Calcium [extracellular space] <=> Calcium [periplasm]
   Genes: EDN88131_1

7. Cadmium (Cd+2) transport via diffusion (extracellular to periplasm)
   Cadmium [extracellular space] <=> Cadmium [periplasm]
   Genes: EDN88131_1

8. Cellobiose transport transport via diffusion extracellular to periplasm
   Cellobiose [extracellular space] <=> Cellobiose [periplasm]
   Genes: EDN86456_1

9. Cellobiose transport via permease
   Cellobiose [periplasm] => Cellobiose [cytosol]

10. Chloride (Cl-1) transport via diffusion (extracellular to periplasm)
   Chloride [extracellular space] <=> Chloride [periplasm]
   Genes: EDN88131_1

11. CO2 transport via diffusion (extracellular to periplasm)
   CO2 [extracellular space] <=> CO2 [periplasm]
   Genes: EDN88131_1

12. Copper (Cu+2) transport via diffusion (extracellular to periplasm)
   Cu2+ [extracellular space] <=> Cu2+ [periplasm]
   Genes: EDN88131_1

13. D-Alanine transport via diffusion (extracellular to periplasm)
   D-Alanine [extracellular space] <=> D-Alanine [periplasm]

14. D-arabinose transport via diffusion (extracellular to periplasm)
   D Arabinose [extracellular space] <=> D Arabinose [periplasm]
   Genes: EDN86456_1

15. Decanoate transport via diffusion (extracellular to periplasm)
   Decanoate (n-C10:0) [extracellular space] <=> Decanoate (n-C10:0) [periplasm]

16. Ethanol transport via diffusion (extracellular to periplasm)
   Ethanol [extracellular space] <=> Ethanol [periplasm]
   Genes: EDN88131_1

17. Iron (II) transport via diffusion (extracellular to periplasm)
   Fe2+ [extracellular space] <=> Fe2+ [periplasm]
   Genes: EDN88131_1

18. Iron (III) transport via diffusion (extracellular to periplasm)
   Fe3+ [extracellular space] <=> Fe3+ [periplasm]
   Genes: EDN88131_1

19. Formate transport via diffusion (extracellular to periplasm)
   Formate [extracellular space] <=> Formate [periplasm]
   Genes: EDN88131_1

20. L-fucose transport via diffusion (extracellular to periplasm)
   L-Fucose [extracellular space] <=> L-Fucose [periplasm]

21. D-galactose transport via diffusion (extracellular to periplasm)
   D-Galactose [extracellular space] <=> D-Galactose [periplasm]

22. D-galacturonate transport via diffusion (extracellular to periplasm)
   D-Galacturonate [extracellular space] <=> D-Galacturonate [periplasm]
   Genes: EDN88131_1

23. Glucose transport via diffusion (extracellular to periplasm)
   D-Glucose [extracellular space] <=> D-Glucose [periplasm]

24. D-glucuronat transport via diffusion (extracellular to periplasm)
   D-Glucuronate [extracellular space] <=> D-Glucuronate [periplasm]
   Genes: EDN88131_1

25. L-glutamine transport via diffusion (extracellular to periplasm)
   L-Glutamine [extracellular space] <=> L-Glutamine [periplasm]

26. Glycerol transport via diffusion (extracellular to periplasm)
   Glycerol [extracellular space] <=> Glycerol [periplasm]
   Genes: EDN88131_1

27. H2O transport via diffusion (extracellular to periplasm)
   H2O [extracellular space] <=> H2O [periplasm]
   Genes: EDN85867_1 or EDN88131_1 (can also be spontaneous)

28. Hydrogen transport via diffusion (extracellular to periplasm)
   H2 [extracellular space] <=> H2 [periplasm]
   Genes: EDN88131_1

29. Proton transport via diffusion (extracellular to periplasm)
   H+ [extracellular space] <=> H+ [periplasm]
   Genes: EDN88131_1

30. Hypoxanthine transport via diffusion (extracellular to periplasm)
   Hypoxanthine [extracellular space] <=> Hypoxanthine [periplasm]
   Genes: EDN88131_1

31. L-isoleucine transport via diffusion (extracellular to periplasm)
   L-Isoleucine [extracellular space] <=> L-Isoleucine [periplasm]
   Genes: EDN88131_1

32. Inositol transport via diffusion (extracellular to periplasm)
   Myo-Inositol [extracellular space] <=> Myo-Inositol [periplasm]

33. Potassium transport via diffusion (extracellular to periplasm)
   Potassium [extracellular space] <=> Potassium [periplasm]
   Genes: EDN88131_1

34. L-alanyl-L-glutamate transport via diffusion (extracellular to periplasm)
   L-alanine-L-glutamate [extracellular space] <=> L-alanine-L-glutamate [periplasm]

35. Lactose transport via diffusion (extracellular to periplasm)
   Lactose [extracellular space] <=> Lactose [periplasm]

36. L-leucine transport via diffusion (extracellular to periplasm)
   L-Leucine [extracellular space] <=> L-Leucine [periplasm]
   Genes: EDN88131_1

37. Methanol transport via diffusion (extracellular to periplasm)
   Methanol [extracellular space] <=> Methanol [periplasm]
   Genes: EDN88131_1

38. L-methionine S-oxide diffusion (extracellular)
   L-Methionine Sulfoxide [extracellular space] <=> L-Methionine Sulfoxide [periplasm]

39. L-methionine R-oxide diffusion (extracellular)
   L-methionine-R-sulfoxide [extracellular space] <=> L-methionine-R-sulfoxide [periplasm]

40. Magnesium (Mg+2) transport via diffusion (extracellular to periplasm)
   Magnesium [extracellular space] <=> Magnesium [periplasm]
   Genes: EDN88131_1

41. Nitrious oxide transport via diffusion (extracellular to periplasm)
   Nitrous oxide [extracellular space] <=> Nitrous oxide [periplasm]

42. Sodium transport via diffusion (extracellular to periplasm)
   Sodium [extracellular space] <=> Sodium [periplasm]
   Genes: EDN88131_1

43. Ammonia transport via diffusion (extracellular to periplasm)
   Ammonium [extracellular space] <=> Ammonium [periplasm]
   Genes: EDN88131_1 (can also be spontaneous)

44. Nickel transport via diffusion (extracellular to periplasm)
   Nickel [extracellular space] <=> Nickel [periplasm]
   Genes: EDN88131_1

45. Nitrite transport via diffusion (extracellular to periplasm)
   Nitrite [extracellular space] <=> Nitrite [periplasm]
   Genes: EDN88131_1

46. Nitrate transport via diffusion (extracellular to periplasm)
   Nitrate [extracellular space] <=> Nitrate [periplasm]
   Genes: EDN88131_1

47. Octanoate transport via diffusion (extracellular to periplasm)
   Octanoate (n-C8:0) [extracellular space] <=> Octanoate (n-C8:0) [periplasm]

48. Phosphate transport via diffusion (extracellular to periplasm)
   Phosphate [extracellular space] <=> Phosphate [periplasm]
   Genes: EDN88131_1

49. Propionate transport via diffusion
   Propionate (n-C3:0) [extracellular space] <=> Propionate (n-C3:0) [periplasm]
   Genes: EDN88131_1

50. L-Prolinylglycine transport via diffusion (extracellular to periplasm)
   L-Prolinylglycine [extracellular space] <=> L-Prolinylglycine [periplasm]

51. Pyruvate transport via diffusion (extracellular to periplasm)
   Pyruvate [extracellular space] <=> Pyruvate [periplasm]
   Genes: EDN88131_1

52. Ribose transport via diffusion (extracellular to periplasm)
   D-Ribose [extracellular space] <=> D-Ribose [periplasm]

53. Sulfate transport via diffusion (extracellular to periplasm)
   Sulfate [extracellular space] <=> Sulfate [periplasm]
   Genes: EDN88131_1

54. D-tartrate transport via diffusion (extracellular to periplasm)
   D-tartrate [extracellular space] <=> D-tartrate [periplasm]

55. D-xylose transport via diffusion (extracellular to periplasm)
   D-Xylose [extracellular space] <=> D-Xylose [periplasm]

56. Zinc (Zn+2) transport via diffusion (extracellular to periplasm)
   Zinc [extracellular space] <=> Zinc [periplasm]
   Genes: EDN88131_1

Subsystem: Transport, Outer Membrane Porin